Reactions with no subsystem in Liquorilactobacillus mali (part 1 of 2)
Subsystem of Lactobacillus mali strain ATCC 27304 (Tjmoutinho/Lactobacillus), a genome-scale metabolic model of Liquorilactobacillus mali. It holds 290 reactions and 218 genes.

1. N-Acyl-L-aspartate amidohydrolase, EC 3.5.1.15
   H2O + N-Acyl-L-aspartate ⇌ L-Aspartate + Carboxylic acid  (cytosol)
   Genes: 1618_._3_._peg_._616

2. aminopeptidase, EC 3.4.13.18
   H2O + gly-asp-L ⇌ Glycine + L-Aspartate  (cytosol)
   Genes: 1618_._3_._peg_._1169 or 1618_._3_._peg_._2272

3. Gly-Phe aminopeptidase, EC 3.4.11.2
   H2O + Gly-Phe ⇌ Glycine + L-Phenylalanine  (cytosol)
   Genes: 1618_._3_._peg_._1169 or 1618_._3_._peg_._2272

4. aminopeptidase, EC 3.4.13.18
   H2O + L-alanylglycine ⇌ Glycine + L-Alanine  (cytosol)
   Genes: 1618_._3_._peg_._1169 or 1618_._3_._peg_._2272

5. Gly-Try aminopeptidase, EC 3.4.11.2
   H2O + Gly-Tyr ⇌ Glycine + L-Tyrosine  (cytosol)
   Genes: 1618_._3_._peg_._1169 or 1618_._3_._peg_._2272

6. aminopeptidase, EC 3.4.13.18
   H2O + Gly-Gln ⇌ Glycine + L-Glutamine  (cytosol)
   Genes: 1618_._3_._peg_._1169 or 1618_._3_._peg_._2272

7. Gly-Cys aminopeptidase, EC 3.4.11.2
   H2O + Gly-Cys ⇌ Glycine + L-Cysteine  (cytosol)
   Genes: 1618_._3_._peg_._1169 or 1618_._3_._peg_._2272

8. methionyl aminopeptidase
   H2O + gly-glu-L ⇌ L-Glutamate + Glycine  (cytosol)
   Genes: 1618_._3_._peg_._1169 or 1618_._3_._peg_._2272

9. 10-Formyltetrahydrofolate:L-glutamate ligase (ADP-forming), EC 6.3.2.12, 6.3.2.17
   ATP + L-Glutamate + 10-Formyltetrahydrofolate → ADP + Phosphate + H+ + 10-Formyl-THF-L-glutamate  (cytosol)
   Genes: 1618_._3_._peg_._901 and 1618_._3_._peg_._901

10. methionyl aminopeptidase
   H2O + ala-L-glu-L ⇌ L-Glutamate + L-Alanine  (cytosol)
   Genes: 1618_._3_._peg_._1169 or 1618_._3_._peg_._2272

11. 4-Hydroxy-L-glutamate:2-oxoglutarate aminotransferase, EC 2.6.1.23
   2-Oxoglutarate + 4-Hydroxy-L-glutamate ⇌ L-Glutamate + 4-Hydroxy-2-oxoglutarate  (cytosol)
   Genes: 1618_._3_._peg_._1084 or 1618_._3_._peg_._1495 or 1618_._3_._peg_._433 or 1618_._3_._peg_._703 or 1618_._3_._peg_._837 or 1618_._3_._peg_._933

12. ATP:L-glutamate 1-phosphotransferase, EC 2.7.2.13
   ATP + L-Glutamate + H+ ⇌ ADP + L-Glutamyl 1-phosphate  (cytosol)
   Genes: 1618_._3_._peg_._1921

13. GramPositiveBiomass auto biomass
   41.2914 ATP + 0.00793966 NAD + 0.00793966 NADP + 0.00793966 CoA + 0.00793966 FAD + 0.00793966 Pyridoxal phosphate + 0.00793966 S-Adenosyl-L-methionine + 0.261005 L-Glutamate + 0.00793966 Heme + 0.00793966 Mn2+ + 0.409331 Glycine + 0.00793966 Zn2+ + 0.267561 L-Alanine + 0.0424026 GTP + 0.323695 L-Lysine + 0.148326 L-Aspartate + 0.00793966 GSH + 0.00793966 Sulfate + 0.193398 L-Arginine + 0.0261242 CTP + 0.261005 L-Glutamine + 0.216753 L-Serine + 0.00793966 TPP + 0.00793966 Cu2+ + 0.113498 L-Methionine + 0.0282247 UTP + 0.00793966 Ca2+ + 0.0544956 L-Tryptophan + 0.176189 L-Phenylalanine + 41.257 H+ + 0.11104 L-Tyrosine + 0.056954 L-Cysteine + 0.00793966 Tetrahydrofolate + 0.00793966 Cl- + 0.34746 L-Leucine + 0.0171342 dATP + 0.00793966 Putrescine + 0.0819482 L-Histidine + 0.161028 L-Proline + 0.148326 L-Asparagine + 0.00793966 Co2+ + 0.307716 L-Valine + 0.186842 L-Threonine + 0.00793966 Calomide + 0.00793966 10-Formyltetrahydrofolate + 0.00793966 K+ + 0.00793966 Riboflavin + 0.00974299 dGTP + 0.00793966 Mg + 0.00793966 Spermidine + 0.270429 L-Isoleucine + 0.00793966 5-Methyltetrahydrofolate + 0.00974299 dCTP + 0.0171342 TTP + 0.00793966 Siroheme + 0.00180606 Bactoprenyl diphosphate + 0.00793966 Fe2+ + 0.00793966 fe3 + 0.00180606 tcam + 0.00793966 ACP + 0.00793966 2-Demethylmenaquinone 8 + 0.00793966 Menaquinone 8 + 0.00858713 phosphatidylethanolamine dioctadecanoyl + 0.00858713 Phosphatidylglycerol dioctadecanoyl + 0.00793966 Ubiquinone-8 + 0.00180606 Peptidoglycan polymer (n subunits) + 0.00180606 glycerol teichoic acid (n=45), linked, unsubstituted + 0.00180606 glycerol teichoic acid (n=45), linked, D-ala substituted + 0.00180606 glycerol teichoic acid (n=45), linked, glucose substituted + 0.00858713 Diisoheptadecanoylphosphatidylethanolamine + 0.00858713 Dianteisoheptadecanoylphosphatidylethanolamine + 0.00858713 Diisoheptadecanoylphosphatidylglycerol + 0.00858713 Dianteisoheptadecanoylphosphatidylglycerol + 0.00180606 Stearoyllipoteichoic acid (n=24), linked, unsubstituted + 0.00180606 Isoheptadecanoyllipoteichoic acid (n=24), linked, unsubstituted + 0.00180606 Anteisoheptadecanoyllipoteichoic acid (n=24), linked, unsubstituted + 0.00180606 Stearoyllipoteichoic acid (n=24), linked, glucose substituted + 0.00180606 Isoheptadecanoyllipoteichoic acid (n=24), linked, glucose substituted + 0.00180606 Anteisoheptadecanoyllipoteichoic acid (n=24), linked, glucose substituted + 0.00180606 Stearoyllipoteichoic acid (n=24), linked, N-acetyl-D-glucosamine + 0.00180606 Isoheptadecanoyllipoteichoic acid (n=24), linked, N-acetyl-D-glucosamine + 0.00180606 Anteisoheptadecanoyllipoteichoic acid (n=24), linked, N-acetyl-D-glucosamine + 0.00180606 Stearoyllipoteichoic acid (n=24), linked, D-alanine substituted + 0.00180606 Isoheptadecanoyllipoteichoic acid (n=24), linked, D-alanine substituted + 0.00180606 Anteisoheptadecanoyllipoteichoic acid (n=24), linked, D-alanine substituted + 0.00858713 Stearoylcardiolipin (B. subtilis) + 0.00858713 Isoheptadecanoylcardiolipin (B. subtilis) + 0.00858713 Anteisoheptadecanoylcardiolipin (B. subtilis) + Protein biosynthesis + DNA replication + RNA transcription → 45.354 H2O + 41.257 ADP + 41.2491 Phosphate + 0.184901 PPi + 0.00793966 Dimethylbenzimidazole + 0.00793966 Cobinamide + Biomass + 0.00793966 apo-ACP + 0.00722423 Peptidoglycan polymer (n-1 subunits)  (cytosol)

14. Peptidoglycan subunit synthesis
   Undecaprenyl-diphospho-N-acetylmuramoyl--N-acetylglucosamine-L-ala-D-glu-meso-2-6-diaminopimeloyl-D-ala-D-ala + Peptidoglycan polymer (n-1 subunits) ⇌ Bactoprenyl diphosphate + Peptidoglycan polymer (n subunits)  (cytosol)
   Genes: 1618_._3_._peg_._1682 or 1618_._3_._peg_._172

15. Teichoic acid (D-alanine substituted) export, EC 3.6.3.40
   Prenol-45n teichoic acid-alanine substituted + Peptidoglycan polymer (n-1 subunits) → H+ + Undecaprenylphosphate + glycerol teichoic acid (n=45), linked, D-ala substituted  (cytosol)

16. Teichoic acid (unsubstituted) export, EC 3.6.3.40
   Prenol-45n teichoic acid + Peptidoglycan polymer (n-1 subunits) → H+ + Undecaprenylphosphate + glycerol teichoic acid (n=45), linked, unsubstituted  (cytosol)

17. Teichoic acid (glucose substituted) export, EC 3.6.3.40
   Prenol-45n teichoic acid-glucose substituted + Peptidoglycan polymer (n-1 subunits) → H+ + Undecaprenylphosphate + glycerol teichoic acid (n=45), linked, glucose substituted  (cytosol)

18. methionyl aminopeptidase
   H2O + ala-L-Thr-L ⇌ L-Alanine + L-Threonine  (cytosol)
   Genes: 1618_._3_._peg_._1169 or 1618_._3_._peg_._2272

19. aminopeptidase, EC 3.4.13.18
   H2O + Ala-Gln ⇌ L-Alanine + L-Glutamine  (cytosol)
   Genes: 1618_._3_._peg_._1169 or 1618_._3_._peg_._2272

20. aminopeptidase, EC 3.4.13.18
   H2O + ala-L-asp-L ⇌ L-Alanine + L-Aspartate  (cytosol)
   Genes: 1618_._3_._peg_._1169 or 1618_._3_._peg_._2272

21. aminopeptidase, EC 3.4.13.18
   H2O + Ala-His ⇌ L-Alanine + L-Histidine  (cytosol)
   Genes: 1618_._3_._peg_._1169 or 1618_._3_._peg_._2272

22. methionyl aminopeptidase
   H2O + H+ + met-L-ala-L ⇌ L-Alanine + L-Methionine  (cytosol)
   Genes: 1618_._3_._peg_._1169 or 1618_._3_._peg_._2272

23. aminopeptidase, EC 3.4.13.18
   H2O + Gly-Met ⇌ Glycine + L-Methionine  (cytosol)
   Genes: 1618_._3_._peg_._1169 or 1618_._3_._peg_._2272

24. Gly-Leu aminopeptidase, EC 3.4.11.2
   H2O + Gly-Leu ⇌ Glycine + L-Leucine  (cytosol)
   Genes: 1618_._3_._peg_._1169 or 1618_._3_._peg_._2272

25. Glycodeoxycholate amidohydrolase, EC 3.5.1.24
   H2O + Glycodeoxycholate ⇌ Glycine + Deoxycholate  (cytosol)
   Genes: 1618_._3_._peg_._1559 or 1618_._3_._peg_._2219

26. methionyl aminopeptidase
   H2O + gly-asn-L ⇌ Glycine + L-Asparagine  (cytosol)
   Genes: 1618_._3_._peg_._1169 or 1618_._3_._peg_._2272

27. Taurodeoxycholate amidohydrolase, EC 3.5.1.24
   H2O + Taurodeoxycholate ⇌ Taurine + Deoxycholate  (cytosol)
   Genes: 1618_._3_._peg_._1559 or 1618_._3_._peg_._2219

28. L-Histidinol:NAD+ oxidoreductase, EC 1.1.1.23
   H2O + 2 NAD + L-Histidinol ⇌ 2 NADH + 3 H+ + L-Histidine  (cytosol)
   Genes: 1618_._3_._peg_._481

29. thiazole phosphate synthesis
   ATP + L-Tyrosine + L-Cysteine + 1-deoxy-D-xylulose5-phosphate → H2O + CO2 + PPi + AMP + L-Alanine + 2 H+ + 4-Methyl-5--2-phosphoethyl-thiazole + 4-Hydroxy-benzylalcohol  (cytosol)
   Genes: 1618_._3_._peg_._130

30. O-Succinyl-L-homoserine succinate-lyase (adding cysteine), EC 2.5.1.48
   Succinate + H+ + Cystathionine ⇌ L-Cysteine + O-Succinyl-L-homoserine  (cytosol)
   Genes: 1618_._3_._peg_._770

31. O-Acylcarnitine acylhydrolase, EC 3.1.1.28
   H2O + O-Acylcarnitine ⇌ Carboxylic acid + H+ + Carnitine  (cytosol)
   Genes: 1618_._3_._peg_._1665

32. Acyl-CoA hydrolase, EC 3.1.2.18, 3.1.2.19, 3.1.2.20
   H2O + Acyl-CoA ⇌ CoA + Carboxylic acid + 2 H+  (cytosol)
   Genes: 1618_._3_._peg_._1396

33. FACOAL160(ISO), EC 6.2.1.3
   ATP + CoA + fa6 → PPi + AMP + fa6coa  (cytosol)
   Genes: 1618_._3_._peg_._2425

34. 14-methyl-pentadecanoyl-ACP:[acyl-carrier-protein] transferase, EC 2.3.1.0
   CoA + 2 H+ + 14-methyl-pentadecanoyl-ACP ⇌ fa6coa + ACP  (cytosol)
   Genes: 1618_._3_._peg_._1724

35. [Acyl-carrier-protein] acetyltransferase
   CoA + Myristoyl-ACP ⇌ Myristoyl-CoA + ACP  (cytosol)
   Genes: 1618_._3_._peg_._1724

36. stearyl-ACP:[acyl-carrier-protein] transferase, EC 2.3.1.3
   CoA + H+ + Octodecanoyl-ACP ⇌ strcoa + ACP  (cytosol)
   Genes: 1618_._3_._peg_._1724

37. 13-methyl-tetra-decanoyl-ACP:[acyl-carrier-protein] transferase, EC 2.3.1.0
   CoA + 2 H+ + 13-methyl-tetra-decanoyl-ACP ⇌ fa3coa + ACP  (cytosol)
   Genes: 1618_._3_._peg_._1724

38. 2-methylbutanoyl-CoA:[acyl-carrier-protein] transferase, EC 2.3.1.0
   2-Methylbutyryl-CoA + ACP ⇌ CoA + H+ + 2-methylbutyryl-ACP  (cytosol)
   Genes: 1618_._3_._peg_._1724

39. 4-methyl-3-oxo-hexanoyl-ACP:malonyl-[acyl-carrier-protein] C-acyltransferase (decarboxylating), EC 2.3.1.0
   Malonyl-acyl-carrierprotein- + 2-methylbutyryl-ACP → CO2 + ACP + 4-methyl-3-oxo-hexanoyl-ACP  (cytosol)
   Genes: (1618_._3_._peg_._1722 or 1618_._3_._peg_._541) and 1618_._3_._peg_._1726

40. 2-methylpropionyl-CoA:[acyl-carrier-protein] transferase, EC 2.3.1.0
   Isobutyryl-CoA + ACP ⇌ CoA + H+ + isobutyryl-ACP  (cytosol)
   Genes: 1618_._3_._peg_._1724

41. 2-methylpropionyl-ACP:malonyl-[acyl-carrier-protein] C-acyltransferase (decarboxylating), EC 2.3.1.0
   Malonyl-acyl-carrierprotein- + isobutyryl-ACP → CO2 + ACP + 4-methyl-3-oxo-pentanoyl-ACP  (cytosol)
   Genes: (1618_._3_._peg_._1722 or 1618_._3_._peg_._541) and 1618_._3_._peg_._1726

42. 14-methyl-hexa-decanoyl-ACP:[acyl-carrier-protein] transferase, EC 2.3.1.0
   CoA + 2 H+ + 14-methyl-hexa-decanoyl-ACP ⇌ fa12coa + ACP  (cytosol)
   Genes: 1618_._3_._peg_._1724

43. anteisoheptadecanoyl-1-acylglycerol-3-phosphate O-acyltransferase, EC 2.3.1.51
   fa12coa + 1-anteisoheptadecanoyl-sn-glycerol 3-phosphate → CoA + H+ + 1,2-dianteisoheptadecanoyl-sn-glycerol 3-phosphate  (cytosol)

44. anteisoheptadecanoyl-Diacylglycerol kinase, EC 2.7.1.107
   ATP + 1,2-Dianteisoheptadecanoyl-sn-glycerol ⇌ ADP + 1,2-dianteisoheptadecanoyl-sn-glycerol 3-phosphate  (cytosol)
   Genes: 1618_._3_._peg_._2207

45. anteisoheptadecanoyl-phosphatidate cytidylyltransferase, EC 2.7.7.41
   CTP + 1,2-dianteisoheptadecanoyl-sn-glycerol 3-phosphate ⇌ PPi + H+ + CDP-1,2-dianteisoheptadecanoylglycerol  (cytosol)
   Genes: 1618_._3_._peg_._2249

46. anteisoheptadecanoyl-CDPdiacylglycerol:sn-glycerol-3-phosphate 3-phosphatidyltransferase, EC 2.7.8.5
   Glycerol-3-phosphate + CDP-1,2-dianteisoheptadecanoylglycerol ⇌ CMP + Dianteisoheptadecanoylphosphatidylglycerophosphate  (cytosol)
   Genes: 1618_._3_._peg_._1676

47. anteisoheptadecanoyl-Phosphatidylglycerophosphate phosphohydrolase, EC 3.1.3.27
   H2O + Dianteisoheptadecanoylphosphatidylglycerophosphate → Phosphate + H+ + Dianteisoheptadecanoylphosphatidylglycerol  (cytosol)

48. anteisoheptadecanoyl-cardiolipin synthase
   2 Dianteisoheptadecanoylphosphatidylglycerol → Glycerol + Anteisoheptadecanoylcardiolipin (B. subtilis)  (cytosol)

49. Glycerophosphodiester phosphodiesterase (Glycerophosphoglycerol), EC 3.1.4.46
   H2O + Glycerophosphoglycerol ⇌ H+ + Glycerol-3-phosphate + Glycerol  (cytosol)
   Genes: 1618_._3_._peg_._1003

50. isopentadecanoyl-CDPdiacylglycerol:sn-glycerol-3-phosphate 3-phosphatidyltransferase, EC 2.7.8.5
   Glycerol-3-phosphate + CDP-1,2-diisopentadecanoylglycerol ⇌ CMP + Diisopentadecanoylphosphatidylglycerophosphate  (cytosol)
   Genes: 1618_._3_._peg_._1676

51. anteisopentadecanoyl-CDPdiacylglycerol:sn-glycerol-3-phosphate 3-phosphatidyltransferase, EC 2.7.8.5
   Glycerol-3-phosphate + CDP-1,2-dianteisopentadecanoylglycerol ⇌ CMP + Dianteisopentadecanoylphosphatidylglycerophosphate  (cytosol)
   Genes: 1618_._3_._peg_._1676

52. Phosphatidylglycerol synthase (n-C16:0), EC 2.7.8.5
   Glycerol-3-phosphate + CDP-1,2-dihexadecanoylglycerol ⇌ CMP + Phosphatidylglycerophosphate dihexadecanoyl  (cytosol)
   Genes: 1618_._3_._peg_._1676

53. Phosphatidylglycerol synthase (n-C18:1), EC 2.7.8.5
   Glycerol-3-phosphate + CDP-1,2-dioctadec-11-enoylglycerol ⇌ CMP + Phosphatidylglycerophosphate dioctadec-11-enoyl  (cytosol)
   Genes: 1618_._3_._peg_._1676

54. isohexadecanoyl-CDPdiacylglycerol:sn-glycerol-3-phosphate 3-phosphatidyltransferase, EC 2.7.8.5
   Glycerol-3-phosphate + CDP-1,2-diisohexadecanoylglycerol ⇌ CMP + Diisohexadecanoylphosphatidylglycerophosphate  (cytosol)
   Genes: 1618_._3_._peg_._1676

55. glycerol-3-phosphate dehydrogenase (menaquinone-8), EC 1.1.99.5
   Glycerol-3-phosphate + Menaquinone 8 → Glycerone-phosphate + Menaquinol 8  (cytosol)
   Genes: 1618_._3_._peg_._951

56. Phosphatidylglycerol synthase (n-C18:0), EC 2.7.8.5
   Glycerol-3-phosphate + CDP-1,2-dioctadecanoylglycerol ⇌ CMP + Phosphatidylglycerophosphate dioctadecanoyl  (cytosol)
   Genes: 1618_._3_._peg_._1676

57. Phosphatidylglycerol synthase (n-C14:1), EC 2.7.8.5
   Glycerol-3-phosphate + CDP-1,2-ditetradec-7-enoylglycerol ⇌ CMP + Phosphatidylglycerophosphate ditetradec-7-enoyl  (cytosol)
   Genes: 1618_._3_._peg_._1676

58. Phosphatidylglycerol synthase (n-C14:0), EC 2.7.8.5
   Glycerol-3-phosphate + CDP-1,2-ditetradecanoylglycerol ⇌ CMP + Phosphatidylglycerophosphate ditetradecanoyl  (cytosol)
   Genes: 1618_._3_._peg_._1676

59. isoheptadecanoyl-CDPdiacylglycerol:sn-glycerol-3-phosphate 3-phosphatidyltransferase, EC 2.7.8.5
   Glycerol-3-phosphate + CDP-1,2-diisoheptadecanoylglycerol ⇌ CMP + Diisoheptadecanoylphosphatidylglycerophosphate  (cytosol)
   Genes: 1618_._3_._peg_._1676

60. isoheptadecanoyl-Phosphatidylglycerophosphate phosphohydrolase, EC 3.1.3.27
   H2O + Diisoheptadecanoylphosphatidylglycerophosphate → Phosphate + H+ + Diisoheptadecanoylphosphatidylglycerol  (cytosol)

61. isoheptadecanoyl-cardiolipin synthase
   2 Diisoheptadecanoylphosphatidylglycerol → Glycerol + Isoheptadecanoylcardiolipin (B. subtilis)  (cytosol)

62. isotetradecanoyl-CDPdiacylglycerol:sn-glycerol-3-phosphate 3-phosphatidyltransferase, EC 2.7.8.5
   Glycerol-3-phosphate + CDP-1,2-diisotetradecanoylglycerol ⇌ CMP + Diisotetradecanoylphosphatidylglycerophosphate  (cytosol)
   Genes: 1618_._3_._peg_._1676

63. Phosphatidylglycerol synthase (n-C12:0), EC 2.7.8.5
   Glycerol-3-phosphate + CDP-1,2-didodecanoylglycerol ⇌ CMP + Phosphatidylglycerophosphate didodecanoyl  (cytosol)
   Genes: 1618_._3_._peg_._1676

64. Phosphatidylglycerol synthase (n-C16:1), EC 2.7.8.5
   Glycerol-3-phosphate + CDP-1,2-dihexadec-9-enoylglycerol ⇌ CMP + Phosphatidylglycerophosphate dihexadec-9-enoyl  (cytosol)
   Genes: 1618_._3_._peg_._1676

65. Lysophospholipase L2 (2-acylglycerophosphotidate, n-C18:0), EC 3.1.1.5
   2 H+ + Glycerol-3-phosphate + ocdca → H2O + 2-octadecanoyl-sn-glycerol 3-phosphate  (cytosol)

66. Phospholipase A1 (phosphatidate, n-C18:0) (periplasm), EC 3.1.1.32
   H+ + ocdca + 2-octadecanoyl-sn-glycerol 3-phosphate → H2O + 1,2-dioctadecanoyl-sn-glycerol 3-phosphate  (cytosol)

67. CDP-diacylglycerol synthetase (n-C18:0), EC 2.7.7.41
   CTP + 1,2-dioctadecanoyl-sn-glycerol 3-phosphate ⇌ PPi + H+ + CDP-1,2-dioctadecanoylglycerol  (cytosol)
   Genes: 1618_._3_._peg_._2249

68. diacylglycerol kinase (n-C18:0), EC 2.7.1.107
   ATP + 1,2-Diacyl-sn-glycerol dioctadecanoyl ⇌ ADP + 1,2-dioctadecanoyl-sn-glycerol 3-phosphate  (cytosol)
   Genes: 1618_._3_._peg_._2207

69. isoheptadecanoyl-glycerol-3-phosphate O-acyltransferase, EC 2.3.1.15
   Glycerol-3-phosphate + fa11coa → CoA + 1-isoheptadecanoyl-sn-glycerol 3-phosphate  (cytosol)

70. isoheptadecanoyl-1-acylglycerol-3-phosphate O-acyltransferase, EC 2.3.1.51
   fa11coa + 1-isoheptadecanoyl-sn-glycerol 3-phosphate → CoA + H+ + 1,2-diisoheptadecanoyl-sn-glycerol 3-phosphate  (cytosol)

71. isoheptadecanoyl-Diacylglycerol kinase, EC 2.7.1.107
   ATP + 1,2-Diisoheptadecanoyl-sn-glycerol ⇌ ADP + 1,2-diisoheptadecanoyl-sn-glycerol 3-phosphate  (cytosol)
   Genes: 1618_._3_._peg_._2207

72. isoheptadecanoyl-phosphatidate cytidylyltransferase, EC 2.7.7.41
   CTP + 1,2-diisoheptadecanoyl-sn-glycerol 3-phosphate ⇌ PPi + H+ + CDP-1,2-diisoheptadecanoylglycerol  (cytosol)
   Genes: 1618_._3_._peg_._2249

73. isoheptadecanoyl-CDPdiacylglycerol-serine O-phosphatidyltransferase, EC 2.7.8.8
   L-Serine + CDP-1,2-diisoheptadecanoylglycerol → CMP + 2 H+ + Diisoheptadecanoylphosphatidylserine  (cytosol)

74. isoheptadecanoyl-phosphatidylserine decarboxylase, EC 4.1.1.65
   2 H+ + Diisoheptadecanoylphosphatidylserine → CO2 + Diisoheptadecanoylphosphatidylethanolamine  (cytosol)

75. anteisoheptadecanoyl-glycerol-3-phosphate O-acyltransferase, EC 2.3.1.15
   Glycerol-3-phosphate + fa12coa → CoA + 1-anteisoheptadecanoyl-sn-glycerol 3-phosphate  (cytosol)

76. anteisoheptadecanoyl-CDPdiacylglycerol-serine O-phosphatidyltransferase, EC 2.7.8.8
   L-Serine + CDP-1,2-dianteisoheptadecanoylglycerol → CMP + 2 H+ + Dianteisoheptadecanoylphosphatidylserine  (cytosol)

77. anteisoheptadecanoyl-phosphatidylserine decarboxylase, EC 4.1.1.65
   2 H+ + Dianteisoheptadecanoylphosphatidylserine → CO2 + Dianteisoheptadecanoylphosphatidylethanolamine  (cytosol)

78. 12-methyl-tetra-decanoyl-ACP:[acyl-carrier-protein] transferase, EC 2.3.1.0
   CoA + 2 H+ + 12-methyl-tetra-decanoyl-ACP ⇌ fa4coa + ACP  (cytosol)
   Genes: 1618_._3_._peg_._1724

79. 12-methyl-tridecanoyl-ACP:[acyl-carrier-protein] transferase, EC 2.3.1.0
   CoA + 2 H+ + 12-methyl-tridecanoyl-ACP ⇌ fa1coa + ACP  (cytosol)
   Genes: 1618_._3_._peg_._1724

80. 15-methyl-hexa-decanoyl-ACP:[acyl-carrier-protein] transferase, EC 2.3.1.0
   CoA + 2 H+ + 15-methyl-hexa-decanoyl-ACP ⇌ fa11coa + ACP  (cytosol)
   Genes: 1618_._3_._peg_._1724

81. 3-methylbutanoyl-CoA:[acyl-carrier-protein] transferase, EC 2.3.1.0
   Isovaleryl-CoA + ACP ⇌ CoA + H+ + isovaleryl-ACP  (cytosol)
   Genes: 1618_._3_._peg_._1724

82. 3-methylbutanoyl-ACP:malonyl-[acyl-carrier-protein] C-acyltransferase (decarboxylating), EC 2.3.1.0
   Malonyl-acyl-carrierprotein- + isovaleryl-ACP → CO2 + ACP + 5-methyl-3-oxo-hexanoyl-ACP  (cytosol)
   Genes: (1618_._3_._peg_._1722 or 1618_._3_._peg_._541) and 1618_._3_._peg_._1726

83. 5-methyl-3-oxo-hexanoyl-ACP:NADP+ oxidoreductase, EC 1.1.1.0
   NADPH + H+ + 5-methyl-3-oxo-hexanoyl-ACP → NADP + 5-methyl-3-hydroxy-hexanoyl-ACP  (cytosol)

84. 5-methyl-3-hydroxy-hexanoyl-ACP hydro-lyase, EC 4.2.1.0
   5-methyl-3-hydroxy-hexanoyl-ACP → H2O + 5-methyl-trans-hex-2-enoyl-ACP  (cytosol)

85. 5-methyl-trans-hex-2-enoyl-ACP:NAD+ oxidoreductase (A-specific), EC 1.3.1.0
   NADH + H+ + 5-methyl-trans-hex-2-enoyl-ACP → NAD + 5-methyl-hexanoyl-ACP  (cytosol)
   Genes: 1618_._3_._peg_._1732

86. 5-methyl-hexanoyl-ACP:malonyl-[acyl-carrier-protein] C-acyltransferase (decarboxylating), EC 2.3.1.0
   Malonyl-acyl-carrierprotein- + 5-methyl-hexanoyl-ACP → CO2 + ACP + 7-methyl-3-oxo-octanoyl-ACP  (cytosol)
   Genes: (1618_._3_._peg_._1722 or 1618_._3_._peg_._541) and 1618_._3_._peg_._1726

87. 7-methyl-3-oxo-octanoyl-ACP:NADP+ oxidoreductase, EC 1.1.1.0
   NADPH + H+ + 7-methyl-3-oxo-octanoyl-ACP → NADP + 7-methyl-3-hydroxy-octanoyl-ACP  (cytosol)

88. 7-methyl-3-hydroxy-octanoyl-ACP hydro-lyase, EC 4.2.1.0
   7-methyl-3-hydroxy-octanoyl-ACP → H2O + 7-methyl-trans-oct-2-enoyl-ACP  (cytosol)

89. 7-methyl-trans-oct-2-enoyl-ACP:NAD+ oxidoreductase (A-specific), EC 1.3.1.0
   NADH + H+ + 7-methyl-trans-oct-2-enoyl-ACP → NAD + 7-methyl-octanoyl-ACP  (cytosol)
   Genes: 1618_._3_._peg_._1732

90. 7-methyl-octanoyl-ACP:malonyl-[acyl-carrier-protein] C-acyltransferase (decarboxylating), EC 2.3.1.0
   Malonyl-acyl-carrierprotein- + 7-methyl-octanoyl-ACP → CO2 + ACP + 9-methyl-3-oxo-decanoyl-ACP  (cytosol)
   Genes: (1618_._3_._peg_._1722 or 1618_._3_._peg_._541) and 1618_._3_._peg_._1726

91. 9-methyl-3-oxo-decanoyl-ACP:NADP+ oxidoreductase, EC 1.1.1.0
   NADPH + H+ + 9-methyl-3-oxo-decanoyl-ACP → NADP + 9-methyl-3-hydroxy-decanoyl-ACP  (cytosol)

92. 9-methyl-3-hydroxy-decanoyl-ACP hydro-lyase, EC 4.2.1.0
   9-methyl-3-hydroxy-decanoyl-ACP → H2O + 9-methyl-trans-dec-2-enoyl-ACP  (cytosol)

93. 9-methyl-trans-dec-2-enoyl-ACP:NAD+ oxidoreductase (A-specific), EC 1.3.1.0
   NADH + H+ + 9-methyl-trans-dec-2-enoyl-ACP → NAD + 9-methyl-decanoyl-ACP  (cytosol)
   Genes: 1618_._3_._peg_._1732

94. 9-methyl-decanoyl-ACP:malonyl-[acyl-carrier-protein] C-acyltransferase (decarboxylating), EC 2.3.1.0
   Malonyl-acyl-carrierprotein- + 9-methyl-decanoyl-ACP → CO2 + ACP + 11-methyl-3-oxo-dodecanoyl-ACP  (cytosol)
   Genes: (1618_._3_._peg_._1722 or 1618_._3_._peg_._541) and 1618_._3_._peg_._1726

95. 11-methyl-3-oxo-dodecanoyl-ACP:NADP+ oxidoreductase, EC 1.1.1.0
   NADPH + H+ + 11-methyl-3-oxo-dodecanoyl-ACP → NADP + 11-methyl-3-hydroxy-dodecanoyl-ACP  (cytosol)

96. 11-methyl-3-hydroxy-dodecanoyl-ACP hydro-lyase, EC 4.2.1.0
   11-methyl-3-hydroxy-dodecanoyl-ACP → H2O + 11-methyl-trans-dodec-2-enoyl-ACP  (cytosol)

97. 11-methyl-trans-dodec-2-enoyl-ACP:NAD+ oxidoreductase (A-specific), EC 1.3.1.0
   NADH + H+ + 11-methyl-trans-dodec-2-enoyl-ACP → NAD + 11-methyl-dodecanoyl-ACP  (cytosol)
   Genes: 1618_._3_._peg_._1732

98. 11-methyl-dodecanoyl-ACP:malonyl-[acyl-carrier-protein] C-acyltransferase (decarboxylating), EC 2.3.1.0
   Malonyl-acyl-carrierprotein- + 11-methyl-dodecanoyl-ACP → CO2 + ACP + 13-methyl-3-oxo-tetra-decanoyl-ACP  (cytosol)
   Genes: (1618_._3_._peg_._1722 or 1618_._3_._peg_._541) and 1618_._3_._peg_._1726

99. 13-methyl-3-oxo-tetra-decanoyl-ACP:NADP+ oxidoreductase, EC 1.1.1.0
   NADPH + H+ + 13-methyl-3-oxo-tetra-decanoyl-ACP → NADP + 13-methyl-3-hydroxy-tetra-decanoyl-ACP  (cytosol)

100. 13-methyl-3-hydroxy-tetra-decanoyl-ACP hydro-lyase, EC 4.2.1.0
   13-methyl-3-hydroxy-tetra-decanoyl-ACP → H2O + 13-methyl-trans-tetra-dec-2-enoyl-ACP  (cytosol)

101. 13-methyl-trans-tetra-dec-2-enoyl-ACP:NAD+ oxidoreductase (A-specific), EC 1.3.1.0
   NADH + H+ + 13-methyl-trans-tetra-dec-2-enoyl-ACP → NAD + 13-methyl-tetra-decanoyl-ACP  (cytosol)
   Genes: 1618_._3_._peg_._1732

102. 13-methyl-tetra-decanoyl-ACP:malonyl-[acyl-carrier-protein] C-acyltransferase (decarboxylating), EC 2.3.1.0
   Malonyl-acyl-carrierprotein- + 13-methyl-tetra-decanoyl-ACP → CO2 + ACP + 15-methyl-3-oxo-hexa-decanoyl-ACP  (cytosol)
   Genes: (1618_._3_._peg_._1722 or 1618_._3_._peg_._541) and 1618_._3_._peg_._1726

103. 15-methyl-3-oxo-hexa-decanoyl-ACP:NADP+ oxidoreductase, EC 1.1.1.0
   NADPH + H+ + 15-methyl-3-oxo-hexa-decanoyl-ACP → NADP + 15-methyl-3-hydroxy-hexa-decanoyl-ACP  (cytosol)

104. 15-methyl-3-hydroxy-hexa-decanoyl-ACP hydro-lyase, EC 4.2.1.0
   15-methyl-3-hydroxy-hexa-decanoyl-ACP → H2O + 15-methyl-trans-hexa-dec-2-enoyl-ACP  (cytosol)

105. 15-methyl-trans-hexa-dec-2-enoyl-ACP:NAD+ oxidoreductase (A-specific), EC 1.3.1.0
   NADH + H+ + 15-methyl-trans-hexa-dec-2-enoyl-ACP → NAD + 15-methyl-hexa-decanoyl-ACP  (cytosol)
   Genes: 1618_._3_._peg_._1732

106. 4-methyl-3-oxo-hexanoyl-ACP:NADP+ oxidoreductase, EC 1.1.1.0
   NADPH + H+ + 4-methyl-3-oxo-hexanoyl-ACP → NADP + 4-methyl-3-hydroxy-hexanoyl-ACP  (cytosol)

107. 4-methyl-3-hydroxy-hexanoyl-ACP hydro-lyase, EC 4.2.1.0
   4-methyl-3-hydroxy-hexanoyl-ACP → H2O + 4-methyl-trans-hex-2-enoyl-ACP  (cytosol)

108. 4-methyl-trans-hex-2-enoyl-ACP:NAD+ oxidoreductase (A-specific), EC 1.3.1.0
   NADH + H+ + 4-methyl-trans-hex-2-enoyl-ACP → NAD + 4-methyl-hexanoyl-ACP  (cytosol)
   Genes: 1618_._3_._peg_._1732

109. 4-methyl-hexanoyl-ACP:malonyl-[acyl-carrier-protein] C-acyltransferase (decarboxylating), EC 2.3.1.0
   Malonyl-acyl-carrierprotein- + 4-methyl-hexanoyl-ACP → CO2 + ACP + 6-methyl-3-oxo-octanoyl-ACP  (cytosol)
   Genes: (1618_._3_._peg_._1722 or 1618_._3_._peg_._541) and 1618_._3_._peg_._1726

110. 6-methyl-3-oxo-octanoyl-ACP:NADP+ oxidoreductase, EC 1.1.1.0
   NADPH + H+ + 6-methyl-3-oxo-octanoyl-ACP → NADP + 6-methyl-3-hydroxy-octanoyl-ACP  (cytosol)

111. 6-methyl-3-hydroxy-octanoyl-ACP hydro-lyase, EC 4.2.1.0
   6-methyl-3-hydroxy-octanoyl-ACP → H2O + 6-methyl-trans-oct-2-enoyl-ACP  (cytosol)

112. 6-methyl-trans-oct-2-enoyl-ACP:NAD+ oxidoreductase (A-specific), EC 1.3.1.0
   NADH + H+ + 6-methyl-trans-oct-2-enoyl-ACP → NAD + 6-methyl-octanoyl-ACP  (cytosol)
   Genes: 1618_._3_._peg_._1732

113. 6-methyl-octanoyl-ACP:malonyl-[acyl-carrier-protein] C-acyltransferase (decarboxylating), EC 2.3.1.0
   Malonyl-acyl-carrierprotein- + 6-methyl-octanoyl-ACP → CO2 + ACP + 8-methyl-3-oxo-decanoyl-ACP  (cytosol)
   Genes: (1618_._3_._peg_._1722 or 1618_._3_._peg_._541) and 1618_._3_._peg_._1726

114. 8-methyl-3-oxo-decanoyl-ACP:NADP+ oxidoreductase, EC 1.1.1.0
   NADPH + H+ + 8-methyl-3-oxo-decanoyl-ACP → NADP + 8-methyl-3-hydroxy-decanoyl-ACP  (cytosol)

115. 8-methyl-3-hydroxy-decanoyl-ACP hydro-lyase, EC 4.2.1.0
   8-methyl-3-hydroxy-decanoyl-ACP → H2O + 8-methyl-trans-dec-2-enoyl-ACP  (cytosol)

116. 8-methyl-trans-dec-2-enoyl-ACP:NAD+ oxidoreductase (A-specific), EC 1.3.1.0
   NADH + H+ + 8-methyl-trans-dec-2-enoyl-ACP → NAD + 8-methyl-decanoyl-ACP  (cytosol)
   Genes: 1618_._3_._peg_._1732

117. 8-methyl-decanoyl-ACP:malonyl-[acyl-carrier-protein] C-acyltransferase (decarboxylating), EC 2.3.1.0
   Malonyl-acyl-carrierprotein- + 8-methyl-decanoyl-ACP → CO2 + ACP + 10-methyl-3-oxo-dodecanoyl-ACP  (cytosol)
   Genes: (1618_._3_._peg_._1722 or 1618_._3_._peg_._541) and 1618_._3_._peg_._1726

118. 10-methyl-3-oxo-dodecanoyl-ACP:NADP+ oxidoreductase, EC 1.1.1.0
   NADPH + H+ + 10-methyl-3-oxo-dodecanoyl-ACP → NADP + 10-methyl-3-hydroxy-dodecanoyl-ACP  (cytosol)

119. 10-methyl-3-hydroxy-dodecanoyl-ACP hydro-lyase, EC 4.2.1.0
   10-methyl-3-hydroxy-dodecanoyl-ACP → H2O + 10-methyl-trans-dodec-2-enoyl-ACP  (cytosol)

120. 10-methyl-trans-dodec-2-enoyl-ACP:NAD+ oxidoreductase (A-specific), EC 1.3.1.0
   NADH + H+ + 10-methyl-trans-dodec-2-enoyl-ACP → NAD + 10-methyl-dodecanoyl-ACP  (cytosol)
   Genes: 1618_._3_._peg_._1732

121. 10-methyl-dodecanoyl-ACP:malonyl-[acyl-carrier-protein] C-acyltransferase (decarboxylating), EC 2.3.1.0
   Malonyl-acyl-carrierprotein- + 10-methyl-dodecanoyl-ACP → CO2 + ACP + 12-methyl-3-oxo-tetra-decanoyl-ACP  (cytosol)
   Genes: (1618_._3_._peg_._1722 or 1618_._3_._peg_._541) and 1618_._3_._peg_._1726

122. 12-methyl-3-oxo-tetra-decanoyl-ACP:NADP+ oxidoreductase, EC 1.1.1.0
   NADPH + H+ + 12-methyl-3-oxo-tetra-decanoyl-ACP → NADP + 12-methyl-3-hydroxy-tetra-decanoyl-ACP  (cytosol)

123. 12-methyl-3-hydroxy-tetra-decanoyl-ACP hydro-lyase, EC 4.2.1.0
   12-methyl-3-hydroxy-tetra-decanoyl-ACP → H2O + 12-methyl-trans-tetra-dec-2-enoyl-ACP  (cytosol)

124. 12-methyl-trans-tetra-dec-2-enoyl-ACP:NAD+ oxidoreductase (A-specific), EC 1.3.1.0
   NADH + H+ + 12-methyl-trans-tetra-dec-2-enoyl-ACP → NAD + 12-methyl-tetra-decanoyl-ACP  (cytosol)
   Genes: 1618_._3_._peg_._1732

125. 12-methyl-tetra-decanoyl-ACP:malonyl-[acyl-carrier-protein] C-acyltransferase (decarboxylating), EC 2.3.1.0
   Malonyl-acyl-carrierprotein- + 12-methyl-tetra-decanoyl-ACP → CO2 + ACP + 14-methyl-3-oxo-hexa-decanoyl-ACP  (cytosol)
   Genes: (1618_._3_._peg_._1722 or 1618_._3_._peg_._541) and 1618_._3_._peg_._1726

126. 14-methyl-3-oxo-hexa-decanoyl-ACP:NADP+ oxidoreductase, EC 1.1.1.0
   NADPH + H+ + 14-methyl-3-oxo-hexa-decanoyl-ACP → NADP + 14-methyl-3-hydroxy-hexa-decanoyl-ACP  (cytosol)

127. 14-methyl-3-hydroxy-hexa-decanoyl-ACP hydro-lyase, EC 4.2.1.0
   14-methyl-3-hydroxy-hexa-decanoyl-ACP → H2O + 14-methyl-trans-hexa-dec-2-enoyl-ACP  (cytosol)

128. 14-methyl-trans-hexa-dec-2-enoyl-ACP:NAD+ oxidoreductase (A-specific), EC 1.3.1.0
   NADH + H+ + 14-methyl-trans-hexa-dec-2-enoyl-ACP → NAD + 14-methyl-hexa-decanoyl-ACP  (cytosol)
   Genes: 1618_._3_._peg_._1732

129. citrate hydroxymutase, EC 4.2.1.3
   Citrate ⇌ Isocitrate  (cytosol)
   Genes: 1618_._3_._peg_._321

130. DNA replication
   → DNA replication  (cytosol)
   Genes: (1618_._3_._peg_._1388 or 1618_._3_._peg_._1970) and (1618_._3_._peg_._1967 or 1618_._3_._peg_._31) and 1618_._3_._peg_._1380 and 1618_._3_._peg_._1381 and 1618_._3_._peg_._1385 and 1618_._3_._peg_._1386 and 1618_._3_._peg_._156 and 1618_._3_._peg_._2303 and 1618_._3_._peg_._2370 and 1618_._3_._peg_._2378 and 1618_._3_._peg_._2379 and 1618_._3_._peg_._2388 and 1618_._3_._peg_._2416 and 1618_._3_._peg_._2422 and 1618_._3_._peg_._2423 and 1618_._3_._peg_._503 and 1618_._3_._peg_._509 and 1618_._3_._peg_._80 and 1618_._3_._peg_._96

131. ATP:guanidinoethyyl-methyl-phosphate phosphotransferase, EC 2.7.3.7
   ATP + Guanidinoethyl methyl phosphate ⇌ ADP + H+ + N'-Phosphoguanidinoethyl methyl phosphate  (cytosol)
   Genes: 1618_._3_._peg_._886

132. O-Succinylbenzoyl-CoA 1,4-dihydroxy-2-naphthoate-lyase, EC 4.1.3.36
   Succinylbenzoyl-CoA ⇌ CoA + 1-4-Dihydroxy-2-naphthoate  (cytosol)
   Genes: 1618_._3_._peg_._1361

133. ATP:D-ribose-5-phosphate 1-phosphotransferase, EC 2.7.1.18
   ATP + H+ + ribose-5-phosphate ⇌ ADP + Ribose 1,5-bisphosphate  (cytosol)
   Genes: 1618_._3_._peg_._194

134. rxn03463, EC 2.4.99.8
   CMP-N-acetylneuraminate + GT1a ⇌ CMP + H+ + GQ1  (cytosol)
   Genes: 1618_._3_._peg_._2265

135. Acylneuraminyl hydrolase, EC 3.2.1.18
   Neu5Ac + GT1b ⇌ H2O + GQ1  (cytosol)
   Genes: 1618_._3_._peg_._283 or 1618_._3_._peg_._815

136. ATP:nucleoside-phosphate phosphotransferase, EC 2.7.4.4
   ATP + Nucleoside phosphate ⇌ ADP + NDP  (cytosol)
   Genes: 1618_._3_._peg_._77

137. myristoyl-lipoteichoic acid synthesis (n=24), unlinked, D-alanine substituted
   24 ATP + 24 D-Alanine + Myristoyllipoteichoic acid (n=24), linked, unsubstituted → 24 PPi + 24 AMP + 50 H+ + Myristoyllipoteichoic acid (n=24), linked, D-alanine substituted  (cytosol)
   Genes: 1618_._3_._peg_._1760

138. diacylglycerol kinase (n-C14:1), EC 2.7.1.107
   ATP + 1,2-Diacyl-sn-glycerol ditetradec-7-enoyl ⇌ ADP + 1,2-ditetradec-7-enoyl-sn-glycerol 3-phosphate  (cytosol)
   Genes: 1618_._3_._peg_._2207

139. CDP-diacylglycerol synthetase (n-C14:1), EC 2.7.7.41
   CTP + 1,2-ditetradec-7-enoyl-sn-glycerol 3-phosphate ⇌ PPi + H+ + CDP-1,2-ditetradec-7-enoylglycerol  (cytosol)
   Genes: 1618_._3_._peg_._2249

140. Formate:dihydrofolate ligase (ADP-forming), EC 6.3.4.17
   ATP + Formate + Dihydrofolate ⇌ ADP + Phosphate + 10-Formyldihydrofolate  (cytosol)
   Genes: 1618_._3_._peg_._700

141. NADH dehydrogenase (menaquinone-8 & 0 protons), EC 1.6.5.3
   NADH + H+ + Menaquinone 8 → NAD + Menaquinol 8  (cytosol)
   Genes: 1618_._3_._peg_._1306

142. quinone reductase, EC 1.6.5.2, 1.6.5.3
   NADH + H+ + 2-Demethylmenaquinone 8 → NAD + 2-Demethylmenaquinol 8  (cytosol)
   Genes: 1618_._3_._peg_._1306

143. rxn02687, EC 1.1.1.379, 1.2.1.-
   NAD + (R)-Mandelate ⇌ NADH + H+ + Benzoylformate  (cytosol)
   Genes: 1618_._3_._peg_._159